# Cardiolipin Biosynthesis CL(18:2(9Z,12Z)/20:4(5Z,8Z,11Z,14Z)/16:1(9Z)/20:4(5Z,8Z,11Z,14Z)) (SMP0335514)

Organism: Mus musculus
Category: Metabolite Pathway / Metabolic

## Description
Cardiolipin (CL) is an important component of the inner mitochondrial membrane where it constitutes about 20% of the total lipid composition. It is essential for the optimal function of numerous enzymes that are involved in mitochondrial energy metabolism (Wikipedia). Cardiolipin biosynthesis occurs mainly in the mitochondria, but there also exists an alternative synthesis route for CDP-diacylglycerol that takes place in the endoplasmic reticulum. This second route may supplement this pathway. All membrane-localized enzymes are coloured dark green in the image. First, dihydroxyacetone phosphate (or glycerone phosphate) from glycolysis is used by the cytosolic enzyme glycerol-3-phosphate dehydrogenase [NAD(+)] to synthesize sn-glycerol 3-phosphate. Second, the mitochondrial outer membrane enzyme glycerol-3-phosphate acyltransferase esterifies an acyl-group to the sn-1 position of sn-glycerol 3-phosphate to form 1-acyl-sn-glycerol 3-phosphate (lysophosphatidic acid or LPA). Third, the enzyme 1-acyl-sn-glycerol-3-phosphate acyltransferase converts LPA into phosphatidic acid (PA or 1,2-diacyl-sn-glycerol 3-phosphate) by esterifying an acyl-group to the sn-2 position of the glycerol backbone. PA is then transferred to the inner mitochondrial membrane to continue cardiolipin synthesis. Fourth, magnesium-dependent phosphatidate cytidylyltransferase catalyzes the conversion of PA into CDP-diacylglycerol. Fifth, CDP-diacylglycerol--glycerol-3-phosphate 3-phosphatidyltransferase synthesizes phosphatidylglycerophosphate (PGP). Sixth, phosphatidylglycerophosphatase and protein-tyrosine phosphatase dephosphorylates PGP to form phosphatidylglycerol (PG). Last, cardiolipin synthase catalyzes the synthesis of cardiolipin by transferring a phosphatidyl group from a second CDP-diacylglycerol to PG. It requires a divalent metal cation cofactor.

## Reactions among these elements
1. Dihydroxyacetone phosphate + NADH => Glycerol 3-phosphate + NAD; enzyme: Glycerol-3-phosphate dehydrogenase [NAD(+)], cytoplasmic (Gpd1)
2. Linoleoyl-CoA + Glycerol 3-phosphate => Coenzyme A + LysoPA(18:2(9Z,12Z)/0:0); enzyme: Glycerol-3-phosphate acyltransferase (Gpam), glycerol-3-phosphate acyltransferase
3. LysoPA(18:2(9Z,12Z)/0:0) + Arachidonyl-CoA => PA(18:2(9Z,12Z)/20:4(5Z,8Z,11Z,14Z)) + Coenzyme A; enzyme: 1-Acyl-sn-glycerol-3-phosphate acyltransferase epsilon (Agpat5)
4. Cytidine triphosphate + PA(18:2(9Z,12Z)/20:4(5Z,8Z,11Z,14Z)) => Pyrophosphate + CDP-DG(18:2(9Z,12Z)/20:4(5Z,8Z,11Z,14Z)); enzyme: Phosphatidate cytidylyltransferase 2 (Cds2)
5. CDP-DG(18:2(9Z,12Z)/20:4(5Z,8Z,11Z,14Z)) + Glycerol 3-phosphate => PGP(18:2(9Z,12Z)/20:4(5Z,8Z,11Z,14Z)) + Cytidine monophosphate; enzyme: CDP-diacylglycerol--glycerol-3-phosphate 3-phosphatidyltransferase, mitochondrial (Pgs1)

## Proteins
Glycerol-3-phosphate dehydrogenase [NAD(+)], cytoplasmic (Gpd1, P13707); Glycerol-3-phosphate dehydrogenase [NAD(+)], cytoplasmic (Gpd1, Q5DTS5); 1-Acyl-sn-glycerol-3-phosphate acyltransferase epsilon (Agpat5, Q9D1E8); 1-acyl-sn-glycerol-3-phosphate acyltransferase epsilon (Agpat5, Q8CGN6); Phosphatidate cytidylyltransferase 2 (Cds2, Q99L43); Phosphatidate cytidylyltransferase 2 (Cds2, Q6NSU1); CDP-diacylglycerol--glycerol-3-phosphate 3-phosphatidyltransferase, mitochondrial (Pgs1, Q8BHF7); CDP-diacylglycerol--glycerol-3-phosphate 3-phosphatidyltransferase, mitochondrial (Pgs1, Q8R4R7); Phosphatidylglycerophosphatase and protein-tyrosine phosphatase 1 (Ptpmt1, Q66GT5); Phosphatidylglycerophosphatase and protein-tyrosine phosphatase 1 (Ptpmt1, Q9D622); Glycerol-3-phosphate acyltransferase; Cardiolipin synthase

## Genes in the diagram
Gpam, Crls1

## Metabolites
Arachidonyl-CoA; CDP-DG(16:1(9Z)/20:4(5Z,8Z,11Z,14Z)); CDP-DG(18:2(9Z,12Z)/20:4(5Z,8Z,11Z,14Z)); Coenzyme A; Cytidine monophosphate; Cytidine triphosphate; Dihydroxyacetone phosphate; Glycerol 3-phosphate; Hydrogen Ion; Linoleoyl-CoA; LysoPA(18:2(9Z,12Z)/0:0); NAD; NADH; PA(18:2(9Z,12Z)/20:4(5Z,8Z,11Z,14Z)); PG(16:0/16:0); PGP(18:2(9Z,12Z)/20:4(5Z,8Z,11Z,14Z)); Phosphate; Pyrophosphate; Water

## References
PMID 3027100, PMID 3755721, PMID 3015943, PMID 1721057, PMID 16682971, PMID 16141072